pyrimidine deoxyribonucleotides biosynthesis from CTP in an organism or community that the file does not name
Subsystem of Faecimonas_sp017886705_corn_gapFilled_adapted (ParkinsonLab/Chicken_microbiome), a genome-scale metabolic model of an organism or community that the file does not name. It holds 3 reactions and 16 genes.

reaction | equation | compartment | EC | gene rule | PMID
rxn00062_c0: ATP phosphohydrolase (protein-secreting) | H2O + ATP => Phosphate + H+ + ADP | cytosol | 7.6.2.2, 3.6.3.44 | (k141_135_15675_13699 or k141_151_17443_15956 or k141_154_2876_4318 or k141_170_33381_31654 or k141_177_16714_15143 or k141_197_15557_14859 or k141_198_12307_13035 or k141_199_39838_40938 or k141_199_37548_38429 or k141_200_9570_11003 or k141_214_96067_97455) and (k141_170_31445_29781 or k141_177_15099_13330) and k141_174_1618_2673 and k141_189_20670_23468 | -
rxn01217_c0: dCMP aminohydrolase | H2O + H+ + dCMP => NH3 + dUMP | cytosol | 3.5.4.12 | k141_214_98532_99032 | -
rxn10054_c0: dCMP deaminase (CMP) | H2O + H+ + CMP => NH3 + UMP | cytosol | 3.5.4.12 | k141_214_98532_99032 | -

Genes: k141_135_15675_13699, k141_151_17443_15956, k141_154_2876_4318, k141_170_33381_31654, k141_177_16714_15143, k141_197_15557_14859, k141_198_12307_13035, k141_199_39838_40938, k141_199_37548_38429, k141_200_9570_11003, k141_214_96067_97455, k141_170_31445_29781, k141_177_15099_13330, k141_174_1618_2673, k141_189_20670_23468, k141_214_98532_99032